Aflatoxin biosynthesis in Propionibacterium avidum 44067
Subsystem of Path2Models BMID000000142322, a genome-scale metabolic model of Propionibacterium avidum 44067. It holds 1 reaction and 1 gene.
The model assigns no subsystems; reactions are grouped by the KEGG pathway of their KEGG reaction, so a group may be only a fragment of its pathway. Arrows are two-way because the pipeline did not curate directions.

- H(+) + malonyl-CoA(5-) + ADP + phosphate ⇌ acetyl-CoA(4-) + ATP + bicarbonate in the intracellular. Acetyl-CoA:carbon-dioxide ligase (ADP-forming) (EC 6.4.1.2), encoded by PALO_RS02345 [PALO_02370]. KEGG R00742.